One subsystem of NL_bin_34_pep (JianfengLiu1/Biohydrogen_GEMs_iMeta), a genome-scale metabolic model of an organism or community that the file does not name: 8 reactions and 5 genes.
The model file names no subsystems; reactions are grouped by the subsystem or pathway that their identifiers have in BiGG, VMH, KEGG or MetaCyc, so a group may be only a fragment of its pathway.

1. AAAN
   Acetaldehyde + Acetyl-CoA + H+ + Nicotinamide adenine dinucleotide - reduced ⇌ S-acetoin + Coenzyme A + Nicotinamide adenine dinucleotide  (cytosol)
   Genes: NL_bin_34_GM002188

2. Butyryl-coA reductase (NADH), EC 1.2.1.10, 1.2.1.57, 1.2.1.87
   Butanoyl-CoA + H+ + Nicotinamide adenine dinucleotide - reduced → Butanal + Coenzyme A + Nicotinamide adenine dinucleotide  (cytosol)

3. Butyrate kinase, EC 2.7.2.7
   ATP + Butyrate (n-C4:0) ⇌ ADP + Butanoyl phosphate  (cytosol)
   Genes: NL_bin_34_GM002271

4. Phosphate butyryltransferase, EC 2.3.1.19
   Butanoyl-CoA + Phosphate ⇌ Butanoyl phosphate + Coenzyme A  (cytosol)
   Genes: NL_bin_34_GM002272 or NL_bin_34_GM002273

5. HCO3 equilibration reaction, EC 4.2.1.1
   CO2 + H2O ⇌ H+ + Bicarbonate  (cytosol)
   Genes: none (spontaneous)

6. Acetoin dehydrogenase, EC 1.1.1.303
   R Acetoin + Nicotinamide adenine dinucleotide → Diacetyl + H+ + Nicotinamide adenine dinucleotide - reduced  (cytosol)

7. ACTD_1
   Diacetyl + Nicotinamide adenine dinucleotide - reduced + H+ → R Acetoin + Nicotinamide adenine dinucleotide  (cytosol)
   Genes: NL_bin_34_GM000047

8. SAOR
   Diacetyl + Nicotinamide adenine dinucleotide - reduced + H+ → S-acetoin + Nicotinamide adenine dinucleotide  (cytosol)
   Genes: NL_bin_34_GM000047

Subsystem: Butanoate metabolism